# Dioxin degradation - Clostridium pasteurianum BC1
KEGG pathway cpas00621
Organism: Clostridium pasteurianum BC1 (Prokaryotes > Bacteria > Clostridia > Clostridium)
The steps and any description are KEGG's general ones. This genome's genes are matched to them by orthology.
Class: Metabolism > Xenobiotics biodegradation and metabolism

Dioxins and dioxin-like compounds, including PCDDs, PCDFs and PCBs, are persistent organic pollutants (POPs) that are resistant to environmental degradation. However, POPs can be degraded by certain microorganisms with acquisition of a novel set of enzymes, such as biphenyl degradation by Paraburkholderia xenovorans LB400 involving four novel enzymes encoded in operon-like structures. DDT, another POP, and carbazol are also known to be degraded in similar pathways.

Reactions
* 4-Hydroxy-2-oxopentanoate => Pyruvate + Acetaldehyde. Acetaldehyde + Pyruvate <=> 4-Hydroxy-2-oxopentanoate (R00750, EC 4.1.3.39). Catalysed by 4-hydroxy 2-oxovalerate aldolase: Clopa_0658, Clopa_1159.
* 2-Hydroxymuconate <=> gamma-Oxalocrotonate (R03966, EC 5.3.2.6). Catalysed by 4-oxalocrotonate tautomerase: Clopa_0731, Clopa_1075.

Compounds on the reference map, across all species
Pyruvate; Acetyl-CoA; Acetaldehyde; Catechol; Anthranilate; Benzoate; 2-Hydroxy-2,4-pentadienoate; Salicylate; 2-Hydroxy-6-oxo-6-phenylhexa-2,4-dienoate; 4-Chlorobenzoate; 2-Hydroxymuconate; Biphenyl-2,3-diol; 4-Chlorophenylacetate; gamma-Oxalocrotonate; 2,2',3-Trihydroxybiphenyl; 4-Hydroxy-2-oxopentanoate; 1,1-Dichloro-2,2-bis(4-chlorophenyl)ethylene; DDT; 4-Chlorobiphenyl; cis-2,3-Dihydro-2,3-dihydroxy-4'-chlorobiphenyl; 2,3-Dihydroxy-4'-chlorobiphenyl; 2-Hydroxy-6-oxo-6-(4'-chlorophenyl)-hexa-2,4-dienoate; Biphenyl; cis-2,3-Dihydro-2,3-dihydroxybiphenyl; 1,1-Dichloro-2-(dihydroxy-4'-chlorophenyl)-2-(4'-chlorophenyl)ethylene; 6-Oxo-2-hydroxy-7-(4'-chlorophenyl)-3,8,8-trichloroocta-2E,4E,7E-trienoate; 2-(4'-Chlorophenyl)-3,3-dichloropropenoate; 2,3,7,8-Tetrachlorodibenzodioxin; Dibenzofuran; 2-Hydroxy-6-oxo-6-(2-hydroxyphenyl)-hexa-2,4-dienoate; Dibenzo-p-dioxin; 2,2',3-Trihydroxydiphenylether; 2-Hydroxy-6-oxo-6-(2-hydroxyphenoxy)-hexa-2,4-dienoate; Carbazole; 2'-Aminobiphenyl-2,3-diol; 2-Hydroxy-6-oxo-(2'-aminophenyl)-hexa-2,4-dienoate; 3,4,3',4'-Tetrachlorobiphenyl; 2-Hydroxy-3-chloropenta-2,4-dienoate; 3,3',4,4',5-Pentachlorobiphenyl; 1,2,3,7,8-Pentachlorodibenzodioxin; 1,2,3,4,7,8-Hexachlorodibenzodioxin; 1,2,3,6,7,8-Hexachlorodibenzodioxin; 1,2,3,7,8,9-Hexachlorodibenzodioxin; 1,2,3,4,6,7,8-Heptachlorodibenzodioxin; 2,3,7,8-Tetrachlorodibenzofuran; 1,2,3,7,8-Pentachlorodibenzofuran; 2,3,4,7,8-Pentachlorodibenzofuran; 1,2,3,4,7,8-Hexachlorodibenzofuran; 1,2,3,7,8,9-Hexachlorodibenzofuran; 1,2,3,6,7,8-Hexachlorodibenzofuran; 2,3,4,6,7,8-Hexachlorodibenzofuran; 1,2,3,4,6,7,8-Heptachlorodibenzofuran; 1,2,3,4,7,8,9-Heptachlorodibenzofuran; 1,2,3,4,6,7,8,9-Octachlorodibenzofuran; 3,4,4',5-Tetrachlorobiphenyl; 3,4,5,3',4',5'-Hexachlorobiphenyl; 2,3,4,3',4'-Pentachlorobiphenyl; 2,3,4,4',5-Pentachlorobiphenyl; 2,3',4,4',5-Pentachlorobiphenyl; 2,3',4,4',5'-Pentachlorobiphenyl; 2,3,3',4,4',5-Hexachlorobiphenyl; 2,3,3',4,4',5'-Hexachlorobiphenyl; 2,3',4,4',5,5'-Hexachlorobiphenyl; 2,3,3',4,4',5,5'-Heptachlorobiphenyl; 1,2,3,4,6,7,8,9-Octachlorodibenzo-p-dioxin; cis-3-[2,2-Dichloro-1-(4-chlorophenyl)vinyl]-6-chlorocyclohexa-3,5-diene-1,2-diol

Related pathways
* Citrate cycle (TCA cycle); Tyrosine metabolism; Benzoate degradation; Pyruvate metabolism; Aminobenzoate degradation
